# Metabolic pathways - Brucella suis bv. 2 Bs143CITA (part 1 of 8)
KEGG pathway bsui01100
Organism: Brucella suis bv. 2 Bs143CITA (Prokaryotes > Bacteria > Alphaproteobacteria > Brucella)
The steps and any description are KEGG's general ones. This genome's genes are matched to them by orthology.
Class: Pathway map

Fatty acid biosynthesis, elongation (module M00083, complete in this genome):
Step 1: Acetyl-[acyl-carrier protein] + Malonyl-[acyl-carrier protein] <=> Acetoacetyl-[acp]. Acetyl-[acyl-carrier protein] + Malonyl-[acyl-carrier protein] <=> Acetoacetyl-[acp] + CO2 + Acyl-carrier protein (R04355, EC 2.3.1.179, 2.3.1.41). Catalysed by 3-oxoacyl-[acyl-carrier-protein] synthase I: fabB (BSSP1_I1970); 3-oxoacyl-[acyl-carrier-protein] synthase II: BSSP1_I0854, tcmK (BSSP1_I0855), BSSP1_I1244.
Step 2: Acetoacetyl-[acp] <=> (3R)-3-Hydroxybutanoyl-[acyl-carrier protein]. (3R)-3-Hydroxybutanoyl-[acyl-carrier protein] + NADP+ <=> Acetoacetyl-[acp] + NADPH + H+ (R04533, EC 1.1.1.100). Catalysed by 3-oxoacyl-[acyl-carrier protein] reductase: fabG (BSSP1_I1246), BSSP1_II0350, BSSP1_II0716, BSSP1_II0969, BSSP1_II1432.
Step 3: (3R)-3-Hydroxybutanoyl-[acyl-carrier protein] <=> But-2-enoyl-[acyl-carrier protein]. (3R)-3-Hydroxybutanoyl-[acyl-carrier protein] <=> But-2-enoyl-[acyl-carrier protein] + H2O (R04428, EC 4.2.1.59). Catalysed by 3-hydroxyacyl-[acyl-carrier protein] dehydratase / trans-2-decenoyl-[acyl-carrier protein] isomerase: fabA (BSSP1_I1971); 3-hydroxyacyl-[acyl-carrier-protein] dehydratase: fabZ (BSSP1_I0547).
Step 4: But-2-enoyl-[acyl-carrier protein] <=> Butyryl-[acp]. Butyryl-[acp] + NAD+ <=> But-2-enoyl-[acyl-carrier protein] + NADH + H+ (R04429, EC 1.3.1.9). Catalysed by enoyl-[acyl-carrier protein] reductase I: fabI-1 (BSSP1_I1284), fabI-2 (BSSP1_I1969). Alternatively: Butyryl-[acp] + NADP+ <=> But-2-enoyl-[acyl-carrier protein] + NADPH + H+ (R04430, EC 1.3.1.10). Catalysed by enoyl-[acyl-carrier protein] reductase I: fabI-1, fabI-2.
Step 5: Butyryl-[acp] + Malonyl-[acyl-carrier protein] <=> 3-Oxohexanoyl-[acp]. Butyryl-[acp] + Malonyl-[acyl-carrier protein] <=> 3-Oxohexanoyl-[acp] + CO2 + Acyl-carrier protein (R04952, EC 2.3.1.179, 2.3.1.41). Catalysed by 3-oxoacyl-[acyl-carrier-protein] synthase I: fabB; 3-oxoacyl-[acyl-carrier-protein] synthase II: BSSP1_I0854, tcmK, BSSP1_I1244.
Step 6: 3-Oxohexanoyl-[acp] <=> (3R)-3-Hydroxyhexanoyl-[acyl-carrier protein]. (3R)-3-Hydroxyhexanoyl-[acyl-carrier protein] + NADP+ <=> 3-Oxohexanoyl-[acp] + NADPH + H+ (R04953, EC 1.1.1.100). Catalysed by 3-oxoacyl-[acyl-carrier protein] reductase: fabG, BSSP1_II0350, BSSP1_II0716, BSSP1_II0969, BSSP1_II1432.
Step 7: (3R)-3-Hydroxyhexanoyl-[acyl-carrier protein] <=> trans-Hex-2-enoyl-[acp]. (3R)-3-Hydroxyhexanoyl-[acyl-carrier protein] <=> trans-Hex-2-enoyl-[acp] + H2O (R04954, EC 4.2.1.59). Catalysed by 3-hydroxyacyl-[acyl-carrier protein] dehydratase / trans-2-decenoyl-[acyl-carrier protein] isomerase: fabA; 3-hydroxyacyl-[acyl-carrier-protein] dehydratase: fabZ.
Step 8: trans-Hex-2-enoyl-[acp] <=> Hexanoyl-[acp]. Hexanoyl-[acp] + NAD+ <=> trans-Hex-2-enoyl-[acp] + NADH + H+ (R04955, EC 1.3.1.9). Catalysed by enoyl-[acyl-carrier protein] reductase I: fabI-1, fabI-2. Alternatively: Hexanoyl-[acp] + NADP+ <=> trans-Hex-2-enoyl-[acp] + NADPH + H+ (R04956, EC 1.3.1.10). Catalysed by enoyl-[acyl-carrier protein] reductase I: fabI-1, fabI-2.
Step 9: Hexanoyl-[acp] + Malonyl-[acyl-carrier protein] <=> 3-Oxooctanoyl-[acp]. Hexanoyl-[acp] + Malonyl-[acyl-carrier protein] <=> 3-Oxooctanoyl-[acp] + CO2 + Acyl-carrier protein (R04957, EC 2.3.1.179, 2.3.1.41). Catalysed by 3-oxoacyl-[acyl-carrier-protein] synthase I: fabB; 3-oxoacyl-[acyl-carrier-protein] synthase II: BSSP1_I0854, tcmK, BSSP1_I1244.
Step 10: 3-Oxooctanoyl-[acp] <=> (3R)-3-Hydroxyoctanoyl-[acyl-carrier protein]. (3R)-3-Hydroxyoctanoyl-[acyl-carrier protein] + NADP+ <=> 3-Oxooctanoyl-[acp] + NADPH + H+ (R04536, EC 1.1.1.100). Catalysed by 3-oxoacyl-[acyl-carrier protein] reductase: fabG, BSSP1_II0350, BSSP1_II0716, BSSP1_II0969, BSSP1_II1432.
Step 11: (3R)-3-Hydroxyoctanoyl-[acyl-carrier protein] <=> trans-Oct-2-enoyl-[acp]. (3R)-3-Hydroxyoctanoyl-[acyl-carrier protein] <=> trans-Oct-2-enoyl-[acp] + H2O (R04537, EC 4.2.1.59). Catalysed by 3-hydroxyacyl-[acyl-carrier protein] dehydratase / trans-2-decenoyl-[acyl-carrier protein] isomerase: fabA; 3-hydroxyacyl-[acyl-carrier-protein] dehydratase: fabZ.
Step 12: trans-Oct-2-enoyl-[acp] <=> Octanoyl-[acp]. Octanoyl-[acp] + NAD+ <=> trans-Oct-2-enoyl-[acp] + NADH + H+ (R04958, EC 1.3.1.9). Catalysed by enoyl-[acyl-carrier protein] reductase I: fabI-1, fabI-2. Alternatively: Octanoyl-[acp] + NADP+ <=> trans-Oct-2-enoyl-[acp] + NADPH + H+ (R04959, EC 1.3.1.10). Catalysed by enoyl-[acyl-carrier protein] reductase I: fabI-1, fabI-2.
Step 13: Octanoyl-[acp] + Malonyl-[acyl-carrier protein] <=> 3-Oxodecanoyl-[acp]. Octanoyl-[acp] + Malonyl-[acyl-carrier protein] <=> 3-Oxodecanoyl-[acp] + CO2 + Acyl-carrier protein (R04960, EC 2.3.1.179, 2.3.1.41). Catalysed by 3-oxoacyl-[acyl-carrier-protein] synthase I: fabB; 3-oxoacyl-[acyl-carrier-protein] synthase II: BSSP1_I0854, tcmK, BSSP1_I1244.
Step 14: 3-Oxodecanoyl-[acp] <=> (3R)-3-Hydroxydecanoyl-[acyl-carrier protein]. (3R)-3-Hydroxydecanoyl-[acyl-carrier protein] + NADP+ <=> 3-Oxodecanoyl-[acp] + NADPH (R04534, EC 1.1.1.100). Catalysed by 3-oxoacyl-[acyl-carrier protein] reductase: fabG, BSSP1_II0350, BSSP1_II0716, BSSP1_II0969, BSSP1_II1432.
Step 15: (3R)-3-Hydroxydecanoyl-[acyl-carrier protein] <=> trans-Dec-2-enoyl-[acp]. (3R)-3-Hydroxydecanoyl-[acyl-carrier protein] <=> trans-Dec-2-enoyl-[acp] + H2O (R04535, EC 4.2.1.59). Catalysed by 3-hydroxyacyl-[acyl-carrier protein] dehydratase / trans-2-decenoyl-[acyl-carrier protein] isomerase: fabA; 3-hydroxyacyl-[acyl-carrier-protein] dehydratase: fabZ.
Step 16: trans-Dec-2-enoyl-[acp] <=> Decanoyl-[acp]. Decanoyl-[acp] + NAD+ <=> trans-Dec-2-enoyl-[acp] + NADH + H+ (R04961, EC 1.3.1.9). Catalysed by enoyl-[acyl-carrier protein] reductase I: fabI-1, fabI-2. Alternatively: Decanoyl-[acp] + NADP+ <=> trans-Dec-2-enoyl-[acp] + NADPH + H+ (R04962, EC 1.3.1.10). Catalysed by enoyl-[acyl-carrier protein] reductase I: fabI-1, fabI-2.
Step 17: Decanoyl-[acp] + Malonyl-[acyl-carrier protein] <=> 3-Oxododecanoyl-[acp]. Decanoyl-[acp] + Malonyl-[acyl-carrier protein] <=> 3-Oxododecanoyl-[acp] + CO2 + Acyl-carrier protein (R04963, EC 2.3.1.179, 2.3.1.41). Catalysed by 3-oxoacyl-[acyl-carrier-protein] synthase I: fabB; 3-oxoacyl-[acyl-carrier-protein] synthase II: BSSP1_I0854, tcmK, BSSP1_I1244.
Step 18: 3-Oxododecanoyl-[acp] <=> (3R)-3-Hydroxydodecanoyl-[acyl-carrier protein]. (3R)-3-Hydroxydodecanoyl-[acyl-carrier protein] + NADP+ <=> 3-Oxododecanoyl-[acp] + NADPH + H+ (R04964, EC 1.1.1.100). Catalysed by 3-oxoacyl-[acyl-carrier protein] reductase: fabG, BSSP1_II0350, BSSP1_II0716, BSSP1_II0969, BSSP1_II1432.
Step 19: (3R)-3-Hydroxydodecanoyl-[acyl-carrier protein] <=> trans-Dodec-2-enoyl-[acp]. (3R)-3-Hydroxydodecanoyl-[acyl-carrier protein] <=> trans-Dodec-2-enoyl-[acp] + H2O (R04965, EC 4.2.1.59). Catalysed by 3-hydroxyacyl-[acyl-carrier protein] dehydratase / trans-2-decenoyl-[acyl-carrier protein] isomerase: fabA; 3-hydroxyacyl-[acyl-carrier-protein] dehydratase: fabZ.
Step 20: trans-Dodec-2-enoyl-[acp] <=> Dodecanoyl-[acyl-carrier protein]. Dodecanoyl-[acyl-carrier protein] + NAD+ <=> trans-Dodec-2-enoyl-[acp] + NADH + H+ (R04724, EC 1.3.1.9). Catalysed by enoyl-[acyl-carrier protein] reductase I: fabI-1, fabI-2. Alternatively: Dodecanoyl-[acyl-carrier protein] + NADP+ <=> trans-Dodec-2-enoyl-[acp] + NADPH + H+ (R04725, EC 1.3.1.10). Catalysed by enoyl-[acyl-carrier protein] reductase I: fabI-1, fabI-2.
Step 21: Dodecanoyl-[acyl-carrier protein] + Malonyl-[acyl-carrier protein] <=> 3-Oxotetradecanoyl-[acp]. Dodecanoyl-[acyl-carrier protein] + Malonyl-[acyl-carrier protein] <=> 3-Oxotetradecanoyl-[acp] + CO2 + Acyl-carrier protein (R04726, EC 2.3.1.179, 2.3.1.41). Catalysed by 3-oxoacyl-[acyl-carrier-protein] synthase I: fabB; 3-oxoacyl-[acyl-carrier-protein] synthase II: BSSP1_I0854, tcmK, BSSP1_I1244.
Step 22: 3-Oxotetradecanoyl-[acp] <=> (3R)-3-Hydroxytetradecanoyl-[acyl-carrier protein]. (3R)-3-Hydroxytetradecanoyl-[acyl-carrier protein] + NADP+ <=> 3-Oxotetradecanoyl-[acp] + NADPH + H+ (R04566, EC 1.1.1.100). Catalysed by 3-oxoacyl-[acyl-carrier protein] reductase: fabG, BSSP1_II0350, BSSP1_II0716, BSSP1_II0969, BSSP1_II1432.
Step 23: (3R)-3-Hydroxytetradecanoyl-[acyl-carrier protein] <=> trans-Tetradec-2-enoyl-[acp]. (3R)-3-Hydroxytetradecanoyl-[acyl-carrier protein] <=> trans-Tetradec-2-enoyl-[acp] + H2O (R04568, EC 4.2.1.59). Catalysed by 3-hydroxyacyl-[acyl-carrier protein] dehydratase / trans-2-decenoyl-[acyl-carrier protein] isomerase: fabA; 3-hydroxyacyl-[acyl-carrier-protein] dehydratase: fabZ.
Step 24: trans-Tetradec-2-enoyl-[acp] <=> Tetradecanoyl-[acp]. Tetradecanoyl-[acp] + NAD+ <=> trans-Tetradec-2-enoyl-[acp] + NADH + H+ (R04966, EC 1.3.1.9). Catalysed by enoyl-[acyl-carrier protein] reductase I: fabI-1, fabI-2. Alternatively: Tetradecanoyl-[acp] + NADP+ <=> trans-Tetradec-2-enoyl-[acp] + NADPH + H+ (R04967, EC 1.3.1.10). Catalysed by enoyl-[acyl-carrier protein] reductase I: fabI-1, fabI-2.
Step 25: Tetradecanoyl-[acp] + Malonyl-[acyl-carrier protein] <=> 3-Oxohexadecanoyl-[acp]. Tetradecanoyl-[acp] + Malonyl-[acyl-carrier protein] <=> 3-Oxohexadecanoyl-[acp] + CO2 + Acyl-carrier protein (R04968, EC 2.3.1.179, 2.3.1.41). Catalysed by 3-oxoacyl-[acyl-carrier-protein] synthase I: fabB; 3-oxoacyl-[acyl-carrier-protein] synthase II: BSSP1_I0854, tcmK, BSSP1_I1244.
Step 26: 3-Oxohexadecanoyl-[acp] <=> (3R)-3-Hydroxypalmitoyl-[acyl-carrier protein]. (3R)-3-Hydroxypalmitoyl-[acyl-carrier protein] + NADP+ <=> 3-Oxohexadecanoyl-[acp] + NADPH + H+ (R04543, EC 1.1.1.100). Catalysed by 3-oxoacyl-[acyl-carrier protein] reductase: fabG, BSSP1_II0350, BSSP1_II0716, BSSP1_II0969, BSSP1_II1432.
Step 27: (3R)-3-Hydroxypalmitoyl-[acyl-carrier protein] <=> trans-Hexadec-2-enoyl-[acp]. (3R)-3-Hydroxypalmitoyl-[acyl-carrier protein] <=> trans-Hexadec-2-enoyl-[acp] + H2O (R04544, EC 4.2.1.59). Catalysed by 3-hydroxyacyl-[acyl-carrier protein] dehydratase / trans-2-decenoyl-[acyl-carrier protein] isomerase: fabA; 3-hydroxyacyl-[acyl-carrier-protein] dehydratase: fabZ.
Step 28: trans-Hexadec-2-enoyl-[acp] <=> Hexadecanoyl-[acp]. Hexadecanoyl-[acp] + NAD+ <=> trans-Hexadec-2-enoyl-[acp] + NADH + H+ (R04969, EC 1.3.1.9). Catalysed by enoyl-[acyl-carrier protein] reductase I: fabI-1, fabI-2. Alternatively: Hexadecanoyl-[acp] + NADP+ <=> trans-Hexadec-2-enoyl-[acp] + NADPH + H+ (R04970, EC 1.3.1.10). Catalysed by enoyl-[acyl-carrier protein] reductase I: fabI-1, fabI-2.

Citrate cycle (TCA cycle, Krebs cycle) (module M00009, complete in this genome):
Step 1: Acetyl-CoA + Oxaloacetate <=> Citrate. Citrate + CoA <=> Acetyl-CoA + H2O + Oxaloacetate (R00351, EC 2.3.3.1). Catalysed by citrate synthase: gltA (BSSP1_I0551).
Step 2: Citrate <=> Isocitrate. Citrate <=> cis-Aconitate + H2O (R01325, EC 4.2.1.3). Catalysed by aconitate hydratase: BSSP1_I0087. Then: Isocitrate <=> cis-Aconitate + H2O (R01900, EC 4.2.1.3). Catalysed by aconitate hydratase: BSSP1_I0087. Alternatively: Citrate <=> Isocitrate (R01324, EC 4.2.1.3). Catalysed by aconitate hydratase: BSSP1_I0087.
Step 3: Isocitrate <=> 2-Oxoglutarate. Isocitrate + NADP+ <=> Oxalosuccinate + NADPH + H+ (R01899, EC 1.1.1.42). Catalysed by isocitrate dehydrogenase: BSSP1_I0502. Then: Oxalosuccinate <=> 2-Oxoglutarate + CO2 (R00268, EC 1.1.1.42). Catalysed by isocitrate dehydrogenase: BSSP1_I0502. Alternatively: Isocitrate + NADP+ <=> 2-Oxoglutarate + CO2 + NADPH + H+ (R00267, EC 1.1.1.42). Catalysed by isocitrate dehydrogenase: BSSP1_I0502.
Step 4: 2-Oxoglutarate + Enzyme N6-(lipoyl)lysine => [Dihydrolipoyllysine-residue succinyltransferase] S-succinyldihydrolipoyllysine. 2-Oxoglutarate + Thiamin diphosphate <=> 3-Carboxy-1-hydroxypropyl-ThPP + CO2 (R00621, EC 1.2.4.2). Catalysed by 2-oxoglutarate dehydrogenase E1 component: sucA (BSSP1_I1725). Then: 3-Carboxy-1-hydroxypropyl-ThPP + Enzyme N6-(lipoyl)lysine <=> [Dihydrolipoyllysine-residue succinyltransferase] S-succinyldihydrolipoyllysine + Thiamin diphosphate (R03316, EC 1.2.4.2). Catalysed by 2-oxoglutarate dehydrogenase E1 component: sucA. Alternatively: 2-Oxoglutarate + Enzyme N6-(lipoyl)lysine <=> [Dihydrolipoyllysine-residue succinyltransferase] S-succinyldihydrolipoyllysine + CO2 (R01700, EC 1.2.4.2). Catalysed by 2-oxoglutarate dehydrogenase E1 component: sucA.
Step 5: [Dihydrolipoyllysine-residue succinyltransferase] S-succinyldihydrolipoyllysine => Succinyl-CoA + Enzyme N6-(dihydrolipoyl)lysine. Succinyl-CoA + Enzyme N6-(dihydrolipoyl)lysine <=> CoA + [Dihydrolipoyllysine-residue succinyltransferase] S-succinyldihydrolipoyllysine (R02570, EC 2.3.1.61). Catalysed by 2-oxoglutarate dehydrogenase E2 component (dihydrolipoamide succinyltransferase): sucB (BSSP1_I1724).
Step 6: Enzyme N6-(dihydrolipoyl)lysine <=> Enzyme N6-(lipoyl)lysine. Enzyme N6-(dihydrolipoyl)lysine + NAD+ <=> Enzyme N6-(lipoyl)lysine + NADH + H+ (R07618, EC 1.8.1.4). Catalysed by dihydrolipoyl dehydrogenase: lpdA-1 (BSSP1_I0572), lpdA (BSSP1_I1720), BSSP1_II0481.
Step 7: Succinyl-CoA <=> Succinate. ATP + Succinate + CoA <=> ADP + Orthophosphate + Succinyl-CoA (R00405, EC 6.2.1.5). Catalysed by succinyl-CoA synthetase alpha subunit: BSSP1_I1727; succinyl-CoA synthetase beta subunit: BSSP1_I1728. Alternatively: Succinyl-CoA + Acetate <=> Acetyl-CoA + Succinate (R10343, EC 2.8.3.18). Catalysed by succinyl-CoA:acetate CoA-transferase: BSSP1_I0643.
Step 8: Succinate <=> Fumarate. Quinone + Succinate <=> Hydroquinone + Fumarate (R02164, EC 1.3.5.1). Catalysed by succinate dehydrogenase flavoprotein subunit: sdhA (BSSP1_I1703); succinate dehydrogenase iron-sulfur subunit: BSSP1_I1702; succinate dehydrogenase cytochrome b subunit: BSSP1_I1705; succinate dehydrogenase membrane anchor subunit: sdhD (BSSP1_I1704).
Step 9: Fumarate <=> (S)-Malate. (S)-Malate <=> Fumarate + H2O (R01082, EC 4.2.1.2). Catalysed by fumarate hydratase, class I: BSSP1_I0742; fumarate hydratase, class II: BSSP1_II0154.
Step 10: (S)-Malate <=> Oxaloacetate. (S)-Malate + NAD+ <=> Oxaloacetate + NADH + H+ (R00342, EC 1.1.1.37). Catalysed by malate dehydrogenase: mdh (BSSP1_I1729).

Tetrahydrofolate biosynthesis, GTP => THF (module M00126, complete in this genome):
Step 1: GTP <=> Formamidopyrimidine nucleoside triphosphate. GTP + H2O <=> Formamidopyrimidine nucleoside triphosphate (R00428, EC 3.5.4.16). Catalysed by GTP cyclohydrolase IA: folE (BSSP1_I0624).
Step 2: Formamidopyrimidine nucleoside triphosphate <=> 2,5-Diaminopyrimidine nucleoside triphosphate. Formamidopyrimidine nucleoside triphosphate + H2O <=> 2,5-Diaminopyrimidine nucleoside triphosphate + Formate (R05046, EC 3.5.4.16). Catalysed by GTP cyclohydrolase IA: folE.
Step 3: 2,5-Diaminopyrimidine nucleoside triphosphate <=> 2,5-Diamino-6-(5'-triphosphoryl-3',4'-trihydroxy-2'-oxopentyl)-amino-4-oxopyrimidine (R05048, EC 3.5.4.16). Catalysed by GTP cyclohydrolase IA: folE.
Step 4: 2,5-Diamino-6-(5'-triphosphoryl-3',4'-trihydroxy-2'-oxopentyl)-amino-4-oxopyrimidine <=> 7,8-Dihydroneopterin 3'-triphosphate. 7,8-Dihydroneopterin 3'-triphosphate + H2O <=> 2,5-Diamino-6-(5'-triphosphoryl-3',4'-trihydroxy-2'-oxopentyl)-amino-4-oxopyrimidine (R04639, EC 3.5.4.16). Catalysed by GTP cyclohydrolase IA: folE.
Step 5: 7,8-Dihydroneopterin 3'-triphosphate <=> Dihydroneopterin phosphate. Reaction R04638. No gene is listed for this step.
Step 6: Dihydroneopterin phosphate <=> 7,8-Dihydroneopterin. Reaction R04621. No gene is listed for this step.
* Alternative to steps 5-6: 7,8-Dihydroneopterin 3'-triphosphate <=> 7,8-Dihydroneopterin. 7,8-Dihydroneopterin 3'-triphosphate + 3 H2O <=> 7,8-Dihydroneopterin + 3 Orthophosphate (R04620, EC 3.1.3.1). Catalysed by alkaline phosphatase: BSSP1_I0499.
Step 7: 7,8-Dihydroneopterin <=> 6-(Hydroxymethyl)-7,8-dihydropterin. 7,8-Dihydroneopterin <=> Glycolaldehyde + 6-(Hydroxymethyl)-7,8-dihydropterin (R03504, EC 4.1.2.25). Catalysed by 7,8-dihydroneopterin aldolase/epimerase/oxygenase: BSSP1_I0672.
Step 8: 6-(Hydroxymethyl)-7,8-dihydropterin <=> 6-Hydroxymethyl-7,8-dihydropterin diphosphate. ATP + 6-(Hydroxymethyl)-7,8-dihydropterin <=> AMP + 6-Hydroxymethyl-7,8-dihydropterin diphosphate (R03503, EC 2.7.6.3). Catalysed by 2-amino-4-hydroxy-6-hydroxymethyldihydropteridine diphosphokinase: BSSP1_I0671.
Step 9: From the product of step 7: 6-(Hydroxymethyl)-7,8-dihydropterin <=> Dihydropteroate. 6-(Hydroxymethyl)-7,8-dihydropterin + 4-Aminobenzoate <=> Dihydropteroate + H2O (R03066, EC 2.5.1.15). Catalysed by dihydropteroate synthase: BSSP1_I0673.
Step 10: From the product of step 8: 6-Hydroxymethyl-7,8-dihydropterin diphosphate <=> Dihydropteroate. 6-Hydroxymethyl-7,8-dihydropterin diphosphate + 4-Aminobenzoate <=> Diphosphate + Dihydropteroate (R03067, EC 2.5.1.15). Catalysed by dihydropteroate synthase: BSSP1_I0673.
Step 11: Dihydropteroate <=> Dihydrofolate. ATP + Dihydropteroate + L-Glutamate <=> ADP + Orthophosphate + Dihydrofolate (R02237, EC 6.3.2.12, 6.3.2.17). Catalysed by dihydrofolate synthase / folylpolyglutamate synthase: BSSP1_I1904.
Step 12: Dihydrofolate <=> Tetrahydrofolate. Tetrahydrofolate + NAD+ <=> Dihydrofolate + NADH + H+ (R00936, EC 1.5.1.3). Catalysed by dihydrofolate reductase: BSSP1_I1415. Alternatively: Tetrahydrofolate + NADP+ <=> Dihydrofolate + NADPH + H+ (R00939, EC 1.5.1.3). Catalysed by dihydrofolate reductase: BSSP1_I1415.

Pentose phosphate pathway (Pentose phosphate cycle) (module M00004, complete in this genome):
Step 1: beta-D-Glucose 6-phosphate <=> D-Glucono-1,5-lactone 6-phosphate. beta-D-Glucose 6-phosphate + NADP+ <=> D-Glucono-1,5-lactone 6-phosphate + NADPH + H+ (R02736, EC 1.1.1.363, 1.1.1.49). Catalysed by glucose-6-phosphate 1-dehydrogenase: zwf (BSSP1_II0717). Alternatively: beta-D-Glucose 6-phosphate + NAD+ <=> D-Glucono-1,5-lactone 6-phosphate + NADH + H+ (R10907, EC 1.1.1.363). Catalysed by glucose-6-phosphate 1-dehydrogenase: zwf.
Step 2: D-Glucono-1,5-lactone 6-phosphate <=> 6-Phospho-D-gluconate. D-Glucono-1,5-lactone 6-phosphate + H2O <=> 6-Phospho-D-gluconate (R02035, EC 3.1.1.31). Catalysed by 6-phosphogluconolactonase: pgl (BSSP1_II0718).
Step 3: 6-Phospho-D-gluconate <=> D-Ribulose 5-phosphate. 6-Phospho-D-gluconate + NADP+ <=> D-Ribulose 5-phosphate + CO2 + NADPH + H+ (R01528, EC 1.1.1.44). Catalysed by 6-phosphogluconate dehydrogenase: gnd (BSSP1_II0076). Alternatively: 6-Phospho-D-gluconate + NAD+ <=> D-Ribulose 5-phosphate + CO2 + NADH + H+ (R10221, EC 1.1.1.343). Catalysed by 6-phosphogluconate dehydrogenase: gnd.
Step 4: D-Ribulose 5-phosphate <=> D-Xylulose 5-phosphate (R01529, EC 5.1.3.1). Catalysed by ribulose-phosphate 3-epimerase: BSSP1_I0858.
Step 5: From the product of step 3: D-Ribulose 5-phosphate <=> D-Ribose 5-phosphate. D-Ribose 5-phosphate <=> D-Ribulose 5-phosphate (R01056, EC 5.3.1.6). Catalysed by ribose 5-phosphate isomerase A: rpiA (BSSP1_I0693).
Step 6: D-Ribose 5-phosphate + D-Xylulose 5-phosphate <=> Sedoheptulose 7-phosphate + D-Glyceraldehyde 3-phosphate. Sedoheptulose 7-phosphate + D-Glyceraldehyde 3-phosphate <=> D-Ribose 5-phosphate + D-Xylulose 5-phosphate (R01641, EC 2.2.1.1). Catalysed by transketolase: tkt (BSSP1_II1168).
Step 7: Sedoheptulose 7-phosphate + D-Glyceraldehyde 3-phosphate <=> D-Erythrose 4-phosphate + D-Fructose 6-phosphate (R08575, EC 2.2.1.2). Catalysed by transaldolase: talC (BSSP1_II1243).
Step 8: D-Erythrose 4-phosphate + D-Xylulose 5-phosphate <=> D-Fructose 6-phosphate + D-Glyceraldehyde 3-phosphate. D-Fructose 6-phosphate + D-Glyceraldehyde 3-phosphate <=> D-Erythrose 4-phosphate + D-Xylulose 5-phosphate (R01067, EC 2.2.1.1). Catalysed by transketolase: tkt.
Step 9: D-Fructose 6-phosphate <=> alpha-D-Glucose 6-phosphate. alpha-D-Glucose 6-phosphate <=> D-Fructose 6-phosphate (R13199, EC 5.3.1.9). Catalysed by glucose-6-phosphate isomerase: BSSP1_I0302.
Step 10: alpha-D-Glucose 6-phosphate <=> beta-D-Glucose 6-phosphate (R02739, EC 5.3.1.9). Catalysed by glucose-6-phosphate isomerase: BSSP1_I0302.

Valine/isoleucine biosynthesis, pyruvate => valine / 2-oxobutanoate => isoleucine (module M00019, complete in this genome):
Step 1: Pyruvate <=> (S)-2-Acetolactate. (S)-2-Acetolactate + CO2 <=> 2 Pyruvate (R00226, EC 2.2.1.6). Catalysed by acetolactate synthase I/II/III large subunit: ilvB (BSSP1_I1406), BSSP1_II0894; acetolactate synthase I/III small subunit: BSSP1_I1405.
Step 2: (S)-2-Acetolactate <=> 3-Hydroxy-3-methyl-2-oxobutanoic acid (R05071, EC 1.1.1.86). Catalysed by ketol-acid reductoisomerase: BSSP1_I1398.
Step 3: 3-Hydroxy-3-methyl-2-oxobutanoic acid => (R)-2,3-Dihydroxy-3-methylbutanoate. (R)-2,3-Dihydroxy-3-methylbutanoate + NADP+ <=> 3-Hydroxy-3-methyl-2-oxobutanoic acid + NADPH + H+ (R04440, EC 1.1.1.86). Catalysed by ketol-acid reductoisomerase: BSSP1_I1398.
* Alternative to steps 2-3: (S)-2-Acetolactate => (R)-2,3-Dihydroxy-3-methylbutanoate. (R)-2,3-Dihydroxy-3-methylbutanoate + NADP+ <=> (S)-2-Acetolactate + NADPH + H+ (R04439, EC 1.1.1.86). Catalysed by ketol-acid reductoisomerase: BSSP1_I1398.
Step 4: (R)-2,3-Dihydroxy-3-methylbutanoate <=> 3-Methyl-2-oxobutanoic acid. (R)-2,3-Dihydroxy-3-methylbutanoate <=> 3-Methyl-2-oxobutanoic acid + H2O (R04441, EC 4.2.1.9). Catalysed by dihydroxy-acid dehydratase: ilvD (BSSP1_I0094).
Step 5: 3-Methyl-2-oxobutanoic acid <=> L-Valine. L-Valine + 2-Oxoglutarate <=> 3-Methyl-2-oxobutanoic acid + L-Glutamate (R01214, EC 2.6.1.42). Catalysed by branched-chain amino acid aminotransferase: BSSP1_II0610.
Step 6: New starting compound: 2-Oxobutanoate <=> (S)-2-Aceto-2-hydroxybutanoate. Pyruvate + 2-Oxobutanoate <=> (S)-2-Aceto-2-hydroxybutanoate + CO2 (R08648, EC 2.2.1.6). Catalysed by acetolactate synthase I/II/III large subunit: ilvB, BSSP1_II0894; acetolactate synthase I/III small subunit: BSSP1_I1405.
Step 7: (S)-2-Aceto-2-hydroxybutanoate <=> (R)-3-Hydroxy-3-methyl-2-oxopentanoate (R05069, EC 1.1.1.86). Catalysed by ketol-acid reductoisomerase: BSSP1_I1398.
Step 8: (R)-3-Hydroxy-3-methyl-2-oxopentanoate => (R)-2,3-Dihydroxy-3-methylpentanoate. (R)-2,3-Dihydroxy-3-methylpentanoate + NADP+ <=> (R)-3-Hydroxy-3-methyl-2-oxopentanoate + NADPH + H+ (R05068, EC 1.1.1.86). Catalysed by ketol-acid reductoisomerase: BSSP1_I1398.
Step 9: (R)-2,3-Dihydroxy-3-methylpentanoate <=> (S)-3-Methyl-2-oxopentanoic acid. (R)-2,3-Dihydroxy-3-methylpentanoate <=> (S)-3-Methyl-2-oxopentanoic acid + H2O (R05070, EC 4.2.1.9). Catalysed by dihydroxy-acid dehydratase: ilvD.
Step 10: (S)-3-Methyl-2-oxopentanoic acid <=> L-Isoleucine. L-Isoleucine + 2-Oxoglutarate <=> (S)-3-Methyl-2-oxopentanoic acid + L-Glutamate (R02199, EC 2.6.1.42). Catalysed by branched-chain amino acid aminotransferase: BSSP1_II0610.

De novo purine biosynthesis, PRPP + glutamine => IMP (module M00048, complete in this genome):
Step 1: 5-Phospho-alpha-D-ribose 1-diphosphate + L-Glutamine <=> 5-Phosphoribosylamine. 5-Phosphoribosylamine + Diphosphate + L-Glutamate <=> L-Glutamine + 5-Phospho-alpha-D-ribose 1-diphosphate + H2O (R01072, EC 2.4.2.14). Catalysed by amidophosphoribosyltransferase: BSSP1_I1256.
Step 2: 5-Phosphoribosylamine <=> 5'-Phosphoribosylglycinamide. ATP + 5-Phosphoribosylamine + Glycine <=> ADP + Orthophosphate + 5'-Phosphoribosylglycinamide (R04144, EC 6.3.4.13). Catalysed by phosphoribosylamine---glycine ligase: purD (BSSP1_I1289).
Step 3: 5'-Phosphoribosylglycinamide <=> 5'-Phosphoribosyl-N-formylglycinamide. 10-Formyltetrahydrofolate + 5'-Phosphoribosylglycinamide <=> Tetrahydrofolate + 5'-Phosphoribosyl-N-formylglycinamide (R04325, EC 2.1.2.2). Catalysed by phosphoribosylglycinamide formyltransferase 1: purN (BSSP1_I0994).
Step 4: 5'-Phosphoribosyl-N-formylglycinamide <=> 2-(Formamido)-N1-(5'-phosphoribosyl)acetamidine. ATP + 5'-Phosphoribosyl-N-formylglycinamide + L-Glutamine + H2O <=> ADP + Orthophosphate + 2-(Formamido)-N1-(5'-phosphoribosyl)acetamidine + L-Glutamate (R04463, EC 6.3.5.3). Catalysed by phosphoribosylformylglycinamidine synthase subunit PurS: BSSP1_I0866; phosphoribosylformylglycinamidine synthase subunit PurQ / glutaminase: purQ (BSSP1_I0867); phosphoribosylformylglycinamidine synthase subunit PurL: purL (BSSP1_I0870).
Step 5: 2-(Formamido)-N1-(5'-phosphoribosyl)acetamidine <=> Aminoimidazole ribotide. ATP + 2-(Formamido)-N1-(5'-phosphoribosyl)acetamidine <=> ADP + Orthophosphate + Aminoimidazole ribotide (R04208, EC 6.3.3.1). Catalysed by phosphoribosylformylglycinamidine cyclo-ligase: purM (BSSP1_I0993).
Step 6: Aminoimidazole ribotide <=> 5-Carboxyamino-1-(5-phospho-D-ribosyl)imidazole. ATP + Aminoimidazole ribotide + HCO3- <=> ADP + Orthophosphate + 5-Carboxyamino-1-(5-phospho-D-ribosyl)imidazole (R07404, EC 6.3.4.18). Catalysed by 5-(carboxyamino)imidazole ribonucleotide synthase: purK (BSSP1_II1187).
Step 7: 5-Carboxyamino-1-(5-phospho-D-ribosyl)imidazole <=> 1-(5-Phospho-D-ribosyl)-5-amino-4-imidazolecarboxylate (R07405, EC 5.4.99.18). Catalysed by 5-(carboxyamino)imidazole ribonucleotide mutase: purE (BSSP1_II1186).
Step 8: 1-(5-Phospho-D-ribosyl)-5-amino-4-imidazolecarboxylate <=> 1-(5'-Phosphoribosyl)-5-amino-4-(N-succinocarboxamide)-imidazole. ATP + 1-(5-Phospho-D-ribosyl)-5-amino-4-imidazolecarboxylate + L-Aspartate <=> ADP + Orthophosphate + 1-(5'-Phosphoribosyl)-5-amino-4-(N-succinocarboxamide)-imidazole (R04591, EC 6.3.2.6). Catalysed by phosphoribosylaminoimidazole-succinocarboxamide synthase: purC (BSSP1_I0865).
Step 9: 1-(5'-Phosphoribosyl)-5-amino-4-(N-succinocarboxamide)-imidazole <=> 1-(5'-Phosphoribosyl)-5-amino-4-imidazolecarboxamide. 1-(5'-Phosphoribosyl)-5-amino-4-(N-succinocarboxamide)-imidazole <=> Fumarate + 1-(5'-Phosphoribosyl)-5-amino-4-imidazolecarboxamide (R04559, EC 4.3.2.2). Catalysed by adenylosuccinate lyase: purB (BSSP1_I0859).
Step 10: 1-(5'-Phosphoribosyl)-5-amino-4-imidazolecarboxamide <=> 1-(5'-Phosphoribosyl)-5-formamido-4-imidazolecarboxamide. 10-Formyltetrahydrofolate + 1-(5'-Phosphoribosyl)-5-amino-4-imidazolecarboxamide <=> Tetrahydrofolate + 1-(5'-Phosphoribosyl)-5-formamido-4-imidazolecarboxamide (R04560, EC 2.1.2.3). Catalysed by phosphoribosylaminoimidazolecarboxamide formyltransferase / IMP cyclohydrolase: BSSP1_II1257.
Step 11: 1-(5'-Phosphoribosyl)-5-formamido-4-imidazolecarboxamide <=> IMP. IMP + H2O <=> 1-(5'-Phosphoribosyl)-5-formamido-4-imidazolecarboxamide (R01127, EC 3.5.4.10). Catalysed by phosphoribosylaminoimidazolecarboxamide formyltransferase / IMP cyclohydrolase: BSSP1_II1257.

Histidine biosynthesis, PRPP => histidine (module M00026, complete in this genome):
Step 1: 5-Phospho-alpha-D-ribose 1-diphosphate <=> 1-(5-Phospho-D-ribosyl)-ATP. 1-(5-Phospho-D-ribosyl)-ATP + Diphosphate <=> ATP + 5-Phospho-alpha-D-ribose 1-diphosphate (R01071, EC 2.4.2.17). Catalysed by ATP phosphoribosyltransferase: BSSP1_II0150; ATP phosphoribosyltransferase regulatory subunit: BSSP1_II0149.
Step 2: 1-(5-Phospho-D-ribosyl)-ATP <=> Phosphoribosyl-AMP. 1-(5-Phospho-D-ribosyl)-ATP + H2O <=> Phosphoribosyl-AMP + Diphosphate (R04035, EC 3.6.1.31). Catalysed by phosphoribosyl-ATP pyrophosphohydrolase: BSSP1_I1885.
Step 3: Phosphoribosyl-AMP <=> 5-(5-Phospho-D-ribosylaminoformimino)-1-(5-phosphoribosyl)-imidazole-4-carboxamide. Phosphoribosyl-AMP + H2O <=> 5-(5-Phospho-D-ribosylaminoformimino)-1-(5-phosphoribosyl)-imidazole-4-carboxamide (R04037, EC 3.5.4.19). Catalysed by phosphoribosyl-AMP cyclohydrolase: hisI (BSSP1_I0623).
Step 4: 5-(5-Phospho-D-ribosylaminoformimino)-1-(5-phosphoribosyl)-imidazole-4-carboxamide <=> N-(5'-Phospho-D-1'-ribulosylformimino)-5-amino-1-(5''-phospho-D-ribosyl)-4-imidazolecarboxamide (R04640, EC 5.3.1.16). Catalysed by phosphoribosylformimino-5-aminoimidazole carboxamide ribotide isomerase: BSSP1_I1883.
Step 5: N-(5'-Phospho-D-1'-ribulosylformimino)-5-amino-1-(5''-phospho-D-ribosyl)-4-imidazolecarboxamide <=> D-erythro-1-(Imidazol-4-yl)glycerol 3-phosphate. N-(5'-Phospho-D-1'-ribulosylformimino)-5-amino-1-(5''-phospho-D-ribosyl)-4-imidazolecarboxamide + L-Glutamine <=> D-erythro-1-(Imidazol-4-yl)glycerol 3-phosphate + 1-(5'-Phosphoribosyl)-5-amino-4-imidazolecarboxamide + L-Glutamate (R04558, EC 4.3.2.10). Catalysed by imidazole glycerol-phosphate synthase subunit HisF: hisF (BSSP1_I1884); imidazole glycerol-phosphate synthase subunit HisH: hisH (BSSP1_I1882).
Step 6: D-erythro-1-(Imidazol-4-yl)glycerol 3-phosphate <=> 3-(Imidazol-4-yl)-2-oxopropyl phosphate. D-erythro-1-(Imidazol-4-yl)glycerol 3-phosphate <=> 3-(Imidazol-4-yl)-2-oxopropyl phosphate + H2O (R03457, EC 4.2.1.19). Catalysed by imidazoleglycerol-phosphate dehydratase: hisB (BSSP1_I1880).
